Citrate cycle (TCA cycle) in Agrobacterium vitis (strain S4 / ATCC BAA-846)
Subsystem of Path2Models BMID000000141684, a genome-scale metabolic model of Agrobacterium vitis (strain S4 / ATCC BAA-846). It holds 26 reactions and 34 genes.
The model assigns no subsystems; reactions are grouped by the KEGG pathway of their KEGG reaction, so a group may be only a fragment of its pathway. Arrows are two-way because the pipeline did not curate directions.

1. oxalosuccinate carboxy-lyase (2-oxoglutarate-forming), EC 1.1.1.41, 1.1.1.42, 4.1.1.-
   H(+) + oxalatosuccinate(3-) <=> CO(2) + 2-oxoglutarate  (intracellular)
   Genes: Avi_1913 or MetaCyc_GH2Y_1445_MONOMER

2. R00621, EC 1.2.4.2
   2 H(+) + 2-oxoglutarate + Thiamine diphosphate <=> CO(2) + 3-Carboxy-1-hydroxypropyl-ThPP  (intracellular)
   Genes: Avi_4122 or Avi_2120 or Avi_4116 or Avi_4121

3. R03316, EC 1.2.4.2
   [Dihydrolipoyllysine-residue succinyltransferase] S-succinyldihydrolipoyllysine + Thiamine diphosphate <=> 3-Carboxy-1-hydroxypropyl-ThPP + Enzyme N6-(lipoyl)lysine  (intracellular)
   Genes: Avi_4122 or Avi_2120 or Avi_4116 or Avi_4121

4. R03270, EC 1.2.4.1
   H(+) + [Dihydrolipoyllysine-residue acetyltransferase] S-acetyldihydrolipoyllysine + Thiamine diphosphate <=> 2-Hydroxyethyl-ThPP + Enzyme N6-(lipoyl)lysine  (intracellular)
   Genes: Avi_2112 or Avi_2114 or Avi_2115 or Avi_2120 or Avi_4116

5. pyruvate:thiamin diphosphate acetaldehydetransferase (decarboxylating), EC 1.2.4.1, 2.2.1.6, 4.1.1.1
   H(+) + H(+) + pyruvate + Thiamine diphosphate <=> CO(2) + 2-Hydroxyethyl-ThPP  (intracellular)
   Genes: Avi_2112 or Avi_2114 or Avi_2801 or Avi_2802 or Avi_2933 or Avi_2115 or Avi_2120 or Avi_4116 or MetaCyc_GH2Y_1582_MONOMER or MetaCyc_GH2Y_1583_MONOMER

6. ATP:oxaloacetate carboxy-lyase (transphosphorylating;phosphoenolpyruvate-forming), EC 4.1.1.49
   CO(2) + ADP + phosphoenolpyruvate <=> ATP + oxaloacetate  (intracellular)
   Genes: Avi_0042 or MetaCyc_GH2Y_36_MONOMER

7. acetyl-CoA:oxaloacetate C-acetyltransferase (thioester-hydrolysing), EC 2.3.3.1, 2.3.3.3, 4.1.3.7
   H2O + acetyl-CoA(4-) + oxaloacetate <=> H(+) + CoA + citrate  (intracellular)
   Genes: Avi_2563 or Avi_4356 or MetaCyc_GH2Y_1924_MONOMER

8. citrate hydro-lyase (cis-aconitate-forming), EC 4.2.1.3, 4.2.1.4
   H2O + cis-aconitate(3-) <=> citrate  (intracellular)
   Genes: Avi_4187 or MetaCyc_GH2Y_3149_MONOMER

9. acetyl-CoA:oxaloacetate C-acetyltransferase [(pro-S)-carboxymethyl-forming, ADP-phosphorylating], EC 2.3.3.8, 4.1.3.6
   CoA + citrate + ATP <=> acetyl-CoA(4-) + oxaloacetate + ADP + phosphate  (intracellular)
   Genes: Avi_2563 or Avi_4356

10. acetyl-CoA:enzyme N6-(dihydrolipoyl)lysine S-acetyltransferase, EC 2.3.1.12
   dihydrolipoylprotein + acetyl-CoA(4-) <=> CoA + [Dihydrolipoyllysine-residue acetyltransferase] S-acetyldihydrolipoyllysine  (intracellular)
   Genes: Avi_2115 or Avi_2112 or Avi_2114 or Avi_2120 or Avi_4116

11. pyruvate:ferredoxin 2-oxidoreductase (CoA-acetylating), EC 1.2.7.-, 1.2.7.1
   H(+) + CO(2) + reduced ferredoxin + acetyl-CoA(4-) <=> CoA + oxidized ferredoxin + pyruvate  (intracellular)
   Genes: Avi_2112 or Avi_2114 or Avi_2115 or Avi_2120 or Avi_4116

12. 2-oxoglutarate:ferredoxin oxidoreductase (decarboxylating), EC 1.2.7.3
   2 H(+) + CO(2) + 2 reduced ferredoxin + succinyl-CoA(5-) <=> CoA + 2 oxidized ferredoxin + 2-oxoglutarate  (intracellular)
   Genes: Avi_2120 or Avi_4116 or Avi_4121 or Avi_4122

13. Isocitrate:NAD+ oxidoreductase (decarboxylating), EC 1.1.1.286, 1.1.1.41
   NAD(+) + isocitrate(3-) <=> NADH(2-) + CO(2) + 2-oxoglutarate  (intracellular)
   Genes: Avi_1913

14. GTP:oxaloacetate carboxy-lyase (adding GTP;phosphoenolpyruvate-forming), EC 4.1.1.32
   H(+) + oxaloacetate + GTP <=> CO(2) + GDP(2-) + phosphoenolpyruvate  (intracellular)
   Genes: Avi_0042 or MetaCyc_GH2Y_36_MONOMER

15. ITP:oxaloacetate carboxy-lyase (adding ITP; phosphoenolpyruvate-forming), EC 4.1.1.32, 4.1.1.49
   H(+) + CO(2) + phosphoenolpyruvate + IDP <=> ITP(3-) + oxaloacetate  (intracellular)
   Genes: Avi_0042

16. Succinate:CoA ligase (IDP-forming), EC 6.2.1.4
   H(+) + phosphate + IDP + succinyl-CoA(5-) <=> CoA + succinate(2-) + ITP(3-)  (intracellular)
   Genes: Avi_4124 or Avi_4127

17. Succinate:CoA ligase (ADP-forming), EC 6.2.1.4, 6.2.1.5
   ADP + phosphate + succinyl-CoA(5-) <=> CoA + succinate(2-) + ATP  (intracellular)
   Genes: Avi_4124 or Avi_4127

18. Succinate:CoA ligase (GDP-forming), EC 6.2.1.4
   H(+) + CoA + succinate(2-) + GTP <=> GDP(2-) + phosphate + succinyl-CoA(5-)  (intracellular)
   Genes: Avi_4124 or Avi_4127

19. succinyl-CoA:enzyme N6-(dihydrolipoyl)lysine S-succinyltransferase, EC 2.3.1.61
   dihydrolipoylprotein + succinyl-CoA(5-) <=> CoA + [Dihydrolipoyllysine-residue succinyltransferase] S-succinyldihydrolipoyllysine  (intracellular)
   Genes: Avi_4121 or Avi_2120 or Avi_4116 or Avi_4122

20. Succinate:ubiquinone oxidoreductase, EC 1.3.5.1
   succinate(2-) + Ubiquinone <=> Ubiquinol + fumarate(2-)  (intracellular)
   Genes: Avi_4134 or Avi_4135 or Avi_4136 or Avi_4137

21. (S)-malate hydro-lyase (fumarate-forming), EC 4.2.1.2
   H2O + fumarate(2-) <=> (S)-malate  (intracellular)
   Genes: Avi_2076 or Avi_2077 or MetaCyc_GH2Y_1558_MONOMER or MetaCyc_GH2Y_1559_MONOMER

22. (S)-malate:NAD+ oxidoreductase, EC 1.1.1.299, 1.1.1.37, 1.1.1.38
   H(+) + NADH(2-) + oxaloacetate <=> NAD(+) + (S)-malate  (intracellular)
   Genes: Avi_4129

23. enzyme N6-(dihydrolipoyl)lysine:NAD+ oxidoreductase, EC 1.8.1.4
   H(+) + NADH(2-) + Enzyme N6-(lipoyl)lysine <=> dihydrolipoylprotein + NAD(+)  (intracellular)
   Genes: Avi_2120 or Avi_4116 or Avi_4121 or Avi_4122 or Avi_2112 or Avi_2114 or Avi_2115

24. Pyruvate:carbon-dioxide ligase (ADP-forming), EC 6.4.1.1
   pyruvate + ATP + bicarbonate <=> H(+) + oxaloacetate + ADP + phosphate  (intracellular)
   Genes: Avi_4375 or MetaCyc_GH2Y_3298_MONOMER

25. Isocitrate:NADP+ oxidoreductase, EC 1.1.1.42
   H(+) + oxalatosuccinate(3-) + NADPH <=> NADP(+) + isocitrate(3-)  (intracellular)
   Genes: Avi_1913

26. isocitrate hydro-lyase (cis-aconitate-forming), EC 4.2.1.3
   H2O + cis-aconitate(3-) <=> isocitrate(3-)  (intracellular)
   Genes: Avi_4187